Propanoate metabolism in Mycoplasma pneumoniae FH
Subsystem of AGORA2 Mycoplasma pneumoniae FH, a genome-scale metabolic model of Mycoplasma pneumoniae FH, version 2.01. It holds 4 reactions and 5 genes.
Reactions are grouped by the subsystem they have in other AGORA2 strains.

- 2-Hydroxybutyrate + NAD+ <=> 2-Oxobutanoate + H+ + NADH in the cytoplasm. 2-Hydroxybutyrate:NAD+ Oxidoreductase (EC 1.1.1.27), encoded by EXC43_RS00060 or F539_RS03805.
- CoA + 3-oxopropanoate + NADP+ <=> H+ + Malonyl-CoA + NADPH in the cytoplasm. 3-Oxopropanoate:NADP+ oxidoreductase (decarboxylating, CoA-acetylating), no gene assigned.
- phosphate + Propanoyl-CoA => CoA + Propanoyl phosphate in the cytoplasm. Phosphate acetyltransferase (EC 2.3.1.8), encoded by F539_RS02425.
- ADP + Propanoyl phosphate <=> ATP + Propionate in the cytoplasm. Propionate kinase (EC 2.7.2.1), encoded by F539_RS03035 or EXC43_RS00840.

Genes: EXC43_RS00060, F539_RS03805, F539_RS03035, EXC43_RS00840, F539_RS02425